Cardiolipin Biosynthesis CL(16:1(9Z)/16:1(9Z)/18:1(11Z)/16:1(9Z)) (SMP0077732, PW078748)

Organism: Bos taurus
Category: Metabolic

Summary
Cardiolipin (CL) is an important component of the inner mitochondrial membrane where it constitutes about 20% of the total lipid composition. It is essential for the optimal function of numerous enzymes that are involved in mitochondrial energy metabolism. (Wikipedia) Cardiolipin biosynthesis occurs mainly in the mitochondria, but there also exists an alternative synthesis route for CDP-diacylglycerol that takes place in the endoplasmic reticulum. This second route may supplement this pathway. All membrane-localized enzymes are coloured dark green in the image. First, dihydroxyacetone phosphate (or glycerone phosphate) from glycolysis is used by the cytosolic enzyme glycerol-3-phosphate dehydrogenase [NAD(+)] to synthesize sn-glycerol 3-phosphate. Second, the mitochondrial outer membrane enzyme glycerol-3-phosphate acyltransferase esterifies an acyl-group to the sn-1 position of sn-glycerol 3-phosphate to form 1-acyl-sn-glycerol 3-phosphate (lysophosphatidic acid or LPA). Third, the enzyme 1-acyl-sn-glycerol-3-phosphate acyltransferase converts LPA into phosphatidic acid (PA or 1,2-diacyl-sn-glycerol 3-phosphate) by esterifying an acyl-group to the sn-2 position of the glycerol backbone. PA is then transferred to the inner mitochondrial membrane to continue cardiolipin synthesis. Fourth, magnesium-dependent phosphatidate cytidylyltransferase catalyzes the conversion of PA into CDP-diacylglycerol. Fifth, CDP-diacylglycerol--glycerol-3-phosphate 3-phosphatidyltransferase synthesizes phosphatidylglycerophosphate (PGP). Sixth, phosphatidylglycerophosphatase and protein-tyrosine phosphatase dephosphorylates PGP to form phosphatidylglycerol (PG). Last, cardiolipin synthase catalyzes the synthesis of cardiolipin by transferring a phosphatidyl group from a second CDP-diacylglycerol to PG. It requires a divalent metal cation cofactor.

Reactions
1. NADH + Dihydroxyacetone phosphate + Hydrogen Ion => NAD + Glycerol 3-phosphate; catalyst: Glycerol-3-phosphate dehydrogenase [NAD(+)], cytoplasmic (GPD1)
2. Palmitoleyl-CoA + Glycerol 3-phosphate => Coenzyme A + LPA(16:1(9Z)/0:0); catalyst: Dihydroxyacetone phosphate acyltransferase (GNPAT)
3. LPA(16:1(9Z)/0:0) + Palmitoleyl-CoA => Coenzyme A + PA(16:1(9Z)/16:1(9Z)); catalyst: 1-acyl-sn-glycerol-3-phosphate acyltransferase delta (AGPAT4)
4. Transport: PA(16:1(9Z)/16:1(9Z)) [Mitochondrial Outer Membrane] => PA(16:1(9Z)/16:1(9Z)) [Mitochondrial Inner Membrane]
5. Cytidine triphosphate + PA(16:1(9Z)/16:1(9Z)) => CDP-DG(16:1(9Z)/16:1(9Z)) + Pyrophosphate; catalyst: Phosphatidate cytidylyltransferase 2 (CDS2); EC 2.7.7.41
6. CDP-DG(16:1(9Z)/16:1(9Z)) + Glycerol 3-phosphate => Cytidine monophosphate + PGP(16:1(9Z)/16:1(9Z)); catalyst: CDP-diacylglycerol--glycerol-3-phosphate 3-phosphatidyltransferase, mitochondrial (PGS1); EC 2.7.8.5
7. PGP(16:1(9Z)/16:1(9Z)) + Water => PG(16:1(9Z)/16:1(9Z)) + Phosphate; catalyst: Protein tyrosine phosphatase, mitochondrial 1 (PTPMT1)
8. CDP-DG(18:1(11Z)/16:1(9Z)) + PG(16:1(9Z)/16:1(9Z)) => Cytidine monophosphate + CL(16:1(9Z)/16:1(9Z)/18:1(11Z)/16:1(9Z)); catalyst: CRLS1 protein (CRLS1)

Linked pathways
Glycolysis via Dihydroxyacetone phosphate

Proteins
Glycerol-3-phosphate dehydrogenase [NAD(+)], cytoplasmic (GPD1, Q5EA88); Phosphatidate cytidylyltransferase 2 (CDS2, A0JNC1); Dihydroxyacetone phosphate acyltransferase (GNPAT, A4IF87); CDP-diacylglycerol--glycerol-3-phosphate 3-phosphatidyltransferase, mitochondrial (PGS1, Q2KJ28); CRLS1 protein (CRLS1, A5PJS7); Protein tyrosine phosphatase, mitochondrial 1 (PTPMT1, Q2NKZ7); 1-acyl-sn-glycerol-3-phosphate acyltransferase delta (AGPAT4, Q5E9R2)

Metabolites
CDP-DG(16:1(9Z)/16:1(9Z)); CDP-DG(18:1(11Z)/16:1(9Z)); CL(16:1(9Z)/16:1(9Z)/18:1(11Z)/16:1(9Z)); Coenzyme A; Cytidine monophosphate; Cytidine triphosphate; Dihydroxyacetone phosphate; Glycerol 3-phosphate; Hydrogen Ion; LPA(16:1(9Z)/0:0); NAD; NADH; PA(16:1(9Z)/16:1(9Z)); PG(16:1(9Z)/16:1(9Z)); PGP(16:1(9Z)/16:1(9Z)); Palmitoleyl-CoA; Phosphate; Pyrophosphate; Water